SRR9222279.asm1 (Gibbons-Lab/2021_microbiome_course_data): Nucleotide Salvage Pathway
Organism: an organism or community that the file does not name
106 reactions and 48 genes.
The model file names no subsystems; reactions are grouped by the subsystem or pathway that their identifiers have in BiGG, VMH, KEGG or MetaCyc, so a group may be only a fragment of its pathway.

- 2',3'-Cyclic UMP + H2O => 3 UMP + H+ in the periplasm. 2',3'-cyclic-nucleotide phosphodiesterase (UMP) (periplasm) (EC 3.1.4.16), encoded by k141_24_197.
- 3 UMP + H2O => Phosphate + Uridine in the periplasm. 3'-nucleotidase (UMP) (periplasm) (EC 3.1.3.6), encoded by k141_24_197.
- 2',3'-Cyclic CMP + H2O => 3 CMP + H+ in the periplasm. 2',3'-cyclic-nucleotide phosphodiesterase (CMP) (periplasm) (EC 3.1.4.16), encoded by k141_24_197.
- 3 CMP + H2O => Cytidine + Phosphate in the periplasm. 3'-nucleotidase (CMP) (periplasm) (EC 3.1.3.6), encoded by k141_24_197.
- 2',3'-Cyclic AMP + H2O => 3 AMP + H+ in the periplasm. 2',3'-cyclic-nucleotide phosphodiesterase (AMP) (periplasm) (EC 3.1.4.16), encoded by k141_24_197.
- 3 AMP + H2O => Adenosine + Phosphate in the periplasm. 3'-nucleotidase (AMP) (periplasm) (EC 3.1.3.6), encoded by k141_24_197.
- 2',3'-Cyclic GMP + H2O => Guanosine 3 phosphate + H+ in the periplasm. 2',3'-cyclic-nucleotide phosphodiesterase (GMP) (periplasm) (EC 3.1.4.16), encoded by k141_24_197.
- Guanosine 3 phosphate + H2O => Guanosine + Phosphate in the periplasm. 3'-nucleotidase (GMP) (periplasm) (EC 3.1.3.6), encoded by k141_24_197.
- AMP + ATP <=> 2 ADP in the cytosol. Adenylate kinase (EC 2.7.4.3), encoded by k141_38_95.
- AMP + GTP <=> ADP + GDP in the cytosol. Adentylate kinase (GTP) (EC 2.7.4.10, 2.7.4.4), encoded by k141_30_63 or k141_38_95.
- ADPribose + H2O => AMP + 2 H+ + Alpha-D-Ribose 5-phosphate in the cytosol. ADPribose diphosphatase (EC 3.6.1.13), encoded by k141_29_188 or k141_29_225 or k141_34_20.
- 2 ATP + H+ => P1,P4-Bis(5'-adenosyl) tetraphosphate + Diphosphate in the cytosol. Ap4A synthetase (EC 2.7.7), encoded by k141_33_144.
- P1,P4-Bis(5'-adenosyl) tetraphosphate + H2O => 2 ADP + 2 H+ in the cytosol. Ap4A hydrolase (EC 3.6.1.41), no gene assigned.
- ATP + H2O + H+ => ITP + Ammonium in the cytosol. ATP amine hydrolysis (spontaneous) (EC 3.5.4.17, 3.5.4.18), spontaneous (no gene).
- AMP + ITP <=> ADP + IDP in the cytosol. Adentylate kinase (ITP), encoded by k141_38_95.
- H2O + ITP => H+ + IDP + Phosphate in the cytosol. Nucleoside-triphosphatase (ITP) (EC 3.6.1.5), encoded by k141_10_311.
- H2O + ITP => H+ + IMP + Diphosphate in the cytosol. Nucleoside triphosphate pyrophosphorylase (itp) (EC 3.6.1.-, 3.6.1.8, 3.6.1.9), encoded by k141_24_95.
- H2O + IMP => Inosine + Phosphate in the cytosol. 5'-nucleotidase (IMP) (EC 3.1.3.5, 3.1.3.99), encoded by k141_28_187.
- Inosine + Phosphate <=> Hypoxanthine + Alpha-D-Ribose 1-phosphate in the cytosol. Purine-nucleoside phosphorylase (Inosine) (EC 2.4.2.1, 2.4.2.15), encoded by k141_23_42 or k141_23_45.
- Hypoxanthine + 5-Phospho-alpha-D-ribose 1-diphosphate => IMP + Diphosphate in the cytosol. Hypoxanthine phosphoribosyltransferase (Hypoxanthine) (EC 2.4.2.8), encoded by k141_38_202.
- Deoxyinosine + Phosphate <=> 2-Deoxy-D-ribose 1-phosphate + Hypoxanthine in the cytosol. Purine-nucleoside phosphorylase (Deoxyinosine) (EC 2.4.2.1, 2.4.2.4), encoded by k141_23_42 or k141_23_45.
- Deoxyuridine + Phosphate <=> 2-Deoxy-D-ribose 1-phosphate + Uracil in the cytosol. Deoxyuridine phosphorylase (EC 2.4.2.1, 2.4.2.2, 2.4.2.3, 2.4.2.4), encoded by k141_23_42 or k141_23_45 or k141_28_72.
- Deoxyadenosine + Phosphate <=> 2-Deoxy-D-ribose 1-phosphate + Adenine in the cytosol. Purine-nucleoside phosphorylase (Deoxyadenosine) (EC 2.4.2.1), encoded by k141_23_42 or k141_23_45.
- Deoxyguanosine + Phosphate <=> 2-Deoxy-D-ribose 1-phosphate + Guanine in the cytosol. Purine-nucleoside phosphorylase (Deoxyguanosine) (EC 2.4.2.1, 2.4.2.4), encoded by k141_23_42 or k141_23_45.
- Phosphate + Thymidine <=> 2-Deoxy-D-ribose 1-phosphate + Thymine in the cytosol. Thymidine phosphorylase (EC 2.4.2.2, 2.4.2.4), encoded by k141_23_45 or k141_28_72.
- Guanine + 5-Phospho-alpha-D-ribose 1-diphosphate => GMP + Diphosphate in the cytosol. Guanine phosphoribosyltransferase (EC 2.4.2.22, 2.4.2.7, 2.4.2.8), encoded by k141_28_183 or k141_33_29 or k141_38_202.
- ATP + GMP <=> ADP + GDP in the cytosol. Guanylate kinase (GMP:ATP) (EC 2.7.4.8), encoded by k141_30_63.
- GMP + H2O => Guanosine + Phosphate in the cytosol. 5'-nucleotidase (GMP) (EC 3.1.3.5), encoded by k141_24_197 or k141_28_187.
- Guanosine + Phosphate <=> Guanine + Alpha-D-Ribose 1-phosphate in the cytosol. Purine-nucleoside phosphorylase (Guanosine) (EC 2.4.2.1, 2.4.2.15), encoded by k141_23_42 or k141_23_45.
- Adenosine + Phosphate <=> Adenine + Alpha-D-Ribose 1-phosphate in the cytosol. Purine-nucleoside phosphorylase (Adenosine) (EC 2.4.2.1), encoded by k141_23_42 or k141_23_45 or k141_29_190.
- Adenine + 5-Phospho-alpha-D-ribose 1-diphosphate => AMP + Diphosphate in the cytosol. Adenine phosphoribosyltransferase (EC 2.4.2.7, 2.4.2.8), encoded by k141_10_306 or k141_28_183 or k141_33_29 or k141_38_202.
- Phosphate + Xanthosine <=> Alpha-D-Ribose 1-phosphate + Xanthine in the cytosol. Purine-nucleoside phosphorylase (Xanthosine) (EC 2.4.2.-, 2.4.2.1), encoded by k141_23_42 or k141_23_45.
- Phosphate + Uridine <=> Alpha-D-Ribose 1-phosphate + Uracil in the cytosol. Pyrimidine-nucleoside phosphorylase (uracil) (EC 2.4.2.2, 2.4.2.3), encoded by k141_23_42 or k141_28_72.
- 5-Phospho-alpha-D-ribose 1-diphosphate + Uracil => Diphosphate + UMP in the cytosol. Uracil phosphoribosyltransferase (EC 2.4.2.9), encoded by k141_24_16 or k141_29_152.
- H2O + UMP => Phosphate + Uridine in the cytosol. 5'-nucleotidase (UMP) (EC 3.1.3.5), encoded by k141_24_197 or k141_28_187.
- ATP + Uridine => ADP + H+ + UMP in the cytosol. Uridine kinase  ATPUridine (EC 2.7.1.213, 2.7.1.48), encoded by k141_33_83.
- ATP + UMP <=> ADP + UDP in the cytosol. UMP kinase (EC 2.7.4.14, 2.7.4.22, 2.7.4.4), encoded by k141_23_59 or k141_29_56 or (k141_23_59 and k141_29_56).
- GTP + Uridine => GDP + H+ + UMP in the cytosol. Uridine kinase (GTP:Uridine) (EC 2.7.1.48), encoded by k141_33_83.
- 5-Phospho-alpha-D-ribose 1-diphosphate + Xanthine => Diphosphate + Xanthosine 5'-phosphate in the cytosol. Xanthine phosphoribosyltransferase (EC 2.4.2.22, 2.4.2.8), encoded by k141_17_55 or k141_38_202.
- H2O + Xanthosine 5'-phosphate => Phosphate + Xanthosine in the cytosol. 5'-nucleotidase (XMP) (EC 3.1.3.5), encoded by k141_24_197 or k141_28_187.
- Cytosine + H2O + H+ => Ammonium + Uracil in the cytosol. Cytosine deaminase (EC 3.5.4.1), encoded by k141_38_40.
- ATP + CMP <=> ADP + CDP in the cytosol. Cytidylate kinase (CMP) (EC 2.7.4.14, 2.7.4.25), encoded by k141_23_59.
- ATP + CDP <=> ADP + CTP in the cytosol. Nucleoside-diphosphate kinase (ATP:CDP) (EC 2.7.4.6), encoded by k141_28_134 or k141_33_2 or k141_38_95.
- CTP + H2O => CDP + H+ + Phosphate in the cytosol. Nucleoside-triphosphatase (CTP) (EC 3.6.1.15, 3.6.1.5), encoded by k141_10_311.
- CDP + H+ + Phosphoenolpyruvate => CTP + Pyruvate in the cytosol. Pyruvate kinase(4) (EC 2.7.1.40), encoded by k141_33_2.
- CTP + H2O => CMP + H+ + Diphosphate in the cytosol. Nucleoside triphosphate pyrophosphorylase (ctp) (EC 3.6.1.65, 3.6.1.8, 3.6.1.9), encoded by k141_29_225.
- CTP + Reduced thioredoxin => DCTP + H2O + Oxidized thioredoxin in the cytosol. Ribonucleoside triphosphate reductase  CTP (EC 1.17.4.2), encoded by k141_10_316 or k141_38_135 or (k141_38_135 and k141_38_138).
- DCTP + H2O + H+ => DUTP + Ammonium in the cytosol. DCTP deaminase (EC 3.5.4.13), encoded by k141_10_261.
- DUTP + H2O => DUMP + H+ + Diphosphate in the cytosol. DUTP diphosphatase (EC 3.6.1.-, 3.6.1.23, 3.6.1.9), encoded by k141_38_24.
- DUMP + H2O => Deoxyuridine + Phosphate in the cytosol. 5'-nucleotidase (dUMP) (EC 3.1.3.5, 3.1.3.89), encoded by k141_24_197.
- ATP + Deoxyuridine => ADP + DUMP + H+ in the cytosol. Deoxyuridine kinase (ATP:Deoxyuridine) (EC 2.7.1.145, 2.7.1.21), encoded by k141_28_35.
- DUMP + 5,10-Methylenetetrahydrofolate => 7,8-Dihydrofolate + DTMP in the cytosol. Thymidylate synthase (EC 2.1.1.45), encoded by k141_29_203.
- ATP + DTMP <=> ADP + DTDP in the cytosol. DTMP kinase (EC 2.7.4.12, 2.7.4.13, 2.7.4.9), encoded by k141_29_119.
- ATP + DTDP <=> ADP + DTTP in the cytosol. Nucleoside-diphosphate kinase (ATP:dTDP) (EC 2.7.4.6), encoded by k141_28_134 or k141_38_95.
- DTMP + H2O => Phosphate + Thymidine in the cytosol. 5'-nucleotidase (dTMP) (EC 3.1.3.35, 3.1.3.5, 3.1.3.89), encoded by k141_24_197 or k141_28_187.
- ATP + Thymidine => ADP + DTMP + H+ in the cytosol. Thymidine kinase (ATP:thymidine) (EC 2.7.1.145, 2.7.1.21), encoded by k141_28_35 or k141_29_119.
- ATP + DUMP <=> ADP + DUDP in the cytosol. Uridylate kinase (dUMP) (EC 2.7.4.13, 2.7.4.4, 2.7.4.9), encoded by k141_23_59 or k141_29_119 or k141_29_56.
- ATP + DUDP <=> ADP + DUTP in the cytosol. Nucleoside-diphosphate kinase (ATP:dUDP) (EC 2.7.4.6), encoded by k141_28_134 or k141_38_95.
- ATP + DCDP <=> ADP + DCTP in the cytosol. Nucleoside-diphosphate kinase (ATP:dCDP) (EC 2.7.4.6), encoded by k141_28_134 or k141_38_95.
- DCTP + H2O => DCMP + H+ + Diphosphate in the cytosol. Nucleoside triphosphate pyrophosphorylase (dctp) (EC 3.6.1.12, 3.6.1.65, 3.6.1.9), encoded by k141_29_225.
- ATP + DCMP <=> ADP + DCDP in the cytosol. Cytidylate kinase (dCMP) (EC 2.7.4.13, 2.7.4.14, 2.7.4.25), encoded by k141_23_59.
- DCMP + H2O => Deoxycytidine + Phosphate in the cytosol. 5'-nucleotidase (dCMP) (EC 3.1.3.5, 3.1.3.89), encoded by k141_24_197 or k141_28_187.
- Deoxycytidine + H2O + H+ => Deoxyuridine + Ammonium in the cytosol. Deoxycytidine deaminase (EC 3.5.4.5), encoded by k141_10_261 or k141_28_74.
- CTP + Flavodoxin (reduced) - obsolete => DCTP + Flavodoxin (oxidized) - obsolete + H2O in the cytosol. Ribonucleoside-triphosphate reductase (CTP) (flavodoxin), encoded by k141_38_135 or (k141_38_135 and k141_38_138).
- CDP + Reduced thioredoxin => DCDP + H2O + Oxidized thioredoxin in the cytosol. Ribonucleoside-diphosphate reductase (CDP) (EC 1.17.4.1), encoded by k141_10_316 or k141_16_25 or k141_33_95 or (k141_10_316 and k141_33_95) or (k141_16_25 and k141_33_95) or (k141_33_95 and k141_33_96).
- CDP + Glutaredoxin (reduced) => DCDP + Glutaredoxin (oxidized) + H2O in the cytosol. Ribonucleoside-diphosphate reductase (CDP) (glutaredoxin), encoded by k141_33_95 or (k141_33_95 and k141_33_96).
- ATP + DAMP <=> ADP + DADP in the cytosol. Deoxyadenylate kinase (EC 2.7.4.11, 2.7.4.13, 2.7.4.3), encoded by k141_38_95.
- ATP + DADP <=> ADP + DATP in the cytosol. Nucleoside-diphosphate kinase (ATP:dADP) (EC 2.7.4.6), encoded by k141_28_134 or k141_38_95.
- GTP + 2 H2O => GMP + 2 H+ + 2 Phosphate in the cytosol. GTP diphosphohydrolase (EC 3.6.1.5), encoded by k141_24_195.
- GTP + H2O + H+ => Ammonium + XTP in the cytosol. GTP amine hydrolysis (spontaneous), spontaneous (no gene).
- H2O + XTP => H+ + Diphosphate + Xanthosine 5'-phosphate in the cytosol. Nucleoside triphosphate pyrophosphorylase (xtp) (EC 3.6.1.-, 3.6.1.66), encoded by k141_24_95.
- GTP => 3',5'-Cyclic GMP + Diphosphate in the cytosol. Guanylate cyclase (EC 4.6.1.1, 4.6.1.2), encoded by k141_10_99.
- 3',5'-Cyclic GMP + H2O => GMP + H+ in the cytosol. 3',5'-cyclic-nucleotide phosphodiesterase (EC 3.1.4.17, 3.1.4.35), encoded by k141_10_99.
- ATP + GDP <=> ADP + GTP in the cytosol. Nucleoside-diphosphate kinase (ATP:GDP) (EC 2.7.4.6), encoded by k141_28_134 or k141_33_2 or k141_38_95.
- ATP + UDP <=> ADP + UTP in the cytosol. Nucleoside-diphosphate kinase (ATP:UDP) (EC 2.7.4.6), encoded by k141_28_134 or k141_38_95.
- Reduced thioredoxin + UTP => DUTP + H2O + Oxidized thioredoxin in the cytosol. Ribonucleoside triphosphate reductase  UTP (EC 1.17.4.2), encoded by k141_10_316 or k141_38_135 or (k141_38_135 and k141_38_138).
- Flavodoxin (reduced) - obsolete + UTP => DUTP + Flavodoxin (oxidized) - obsolete + H2O in the cytosol. Ribonucleoside-triphosphate reductase (UTP) (flavodoxin), encoded by k141_38_135 or (k141_38_135 and k141_38_138).
- ATP + H+ + Nicotinate D-ribonucleotide <=> Deamino-NAD+ + Diphosphate in the cytosol. Nicotinate-nucleotide adenylyltransferase (EC 2.7.7.1, 2.7.7.18), encoded by k141_10_132.
- H2O + UMP => Phosphate + Uridine in the periplasm. 5'-nucleotidase (UMP) (EC 3.1.3.5), encoded by k141_28_187.
- CMP + H2O => Cytidine + Phosphate in the cytosol. 5'-nucleotidase (CMP) (EC 3.1.3.5, 3.1.3.91), encoded by k141_24_197 or k141_28_187.
- Cytidine + H2O + H+ => Ammonium + Uridine in the cytosol. Cytidine deaminase (EC 3.5.4.5), encoded by k141_28_74.
- ATP + Cytidine => ADP + CMP + H+ in the cytosol. ATP:cytidine 5'-phosphotransferase (EC 2.7.1.213, 2.7.1.48), encoded by k141_33_83.
- Cytidine + GTP => CMP + GDP + H+ in the cytosol. Cytidine kinase (GTP) (EC 2.7.1.213, 2.7.1.48), encoded by k141_33_83.
- DAMP + H2O => Deoxyadenosine + Phosphate in the cytosol. 5'-nucleotidase (dAMP) (EC 3.1.3.5, 3.1.3.89), encoded by k141_24_197 or k141_28_187.
- Deoxyadenosine + H2O + H+ => Deoxyinosine + Ammonium in the cytosol. Deoxyadenosine deaminase (EC 3.5.4.4), encoded by k141_28_34 or k141_38_40.
- AMP + H2O => Adenosine + Phosphate in the cytosol. 5'-nucleotidase (AMP) (EC 3.1.3.5), encoded by k141_24_197 or k141_28_187.
- Adenosine + H2O + H+ => Inosine + Ammonium in the cytosol. Adenosine deaminase (EC 3.5.4.4), encoded by k141_28_34 or k141_38_40.
- Adenosine + ATP => ADP + AMP + H+ in the cytosol. Adenosine kinase (EC 2.7.1.20, 2.7.1.74), encoded by k141_38_95.
- GTP + H2O => GDP + H+ + Phosphate in the cytosol. Nucleoside-triphosphatase (GTP) (EC 3.6.1.15, 3.6.1.5, 3.6.5.1, 3.6.5.2, 3.6.5.3, 3.6.5.4, 3.6.5.5, 3.6.5.6), encoded by k141_10_303 or k141_10_311 or k141_24_28 or k141_33_36 or (k141_10_303 and k141_24_95 and k141_29_116).
- GTP + H2O => GMP + H+ + Diphosphate in the cytosol. Nucleoside triphosphate pyrophosphorylase (gtp) (EC 3.6.1.-, 3.6.1.8, 3.6.1.9), encoded by k141_38_154.
- H+ + Phosphoenolpyruvate + UDP => Pyruvate + UTP in the cytosol. Pyruvate kinase(2) (EC 2.7.1.40), encoded by k141_33_2.
- GDP + H+ + Phosphoenolpyruvate => GTP + Pyruvate in the cytosol. Pyruvate kinase(3) (EC 2.7.1.40), encoded by k141_33_2.
- ADP + Reduced thioredoxin => DADP + H2O + Oxidized thioredoxin in the cytosol. Ribonucleoside-diphosphate reductase (ADP) (EC 1.17.4.1), encoded by k141_10_316 or k141_16_25 or k141_33_95 or k141_33_96 or (k141_10_316 and k141_33_95) or (k141_16_25 and k141_33_95) or (k141_33_95 and k141_33_96).
- ADP + Glutaredoxin (reduced) => DADP + Glutaredoxin (oxidized) + H2O in the cytosol. Ribonucleoside-diphosphate reductase (ADP) (glutaredoxin), encoded by k141_33_95 or (k141_33_95 and k141_33_96).
- GDP + Reduced thioredoxin => DGDP + H2O + Oxidized thioredoxin in the cytosol. Ribonucleoside-diphosphate reductase (GDP) (EC 1.17.4.1), encoded by k141_10_316 or k141_16_25 or k141_33_95 or (k141_10_316 and k141_33_95) or (k141_16_25 and k141_33_95) or (k141_33_95 and k141_33_96).
- ATP + DGMP <=> ADP + DGDP in the cytosol. Deoxyguanylate kinase (dGMP:ATP) (EC 2.7.4.12, 2.7.4.13, 2.7.4.8), encoded by k141_30_63.
- ATP + DGDP <=> ADP + DGTP in the cytosol. Nucleoside-diphosphate kinase (ATP:dGDP) (EC 2.7.4.6), encoded by k141_28_134 or k141_38_95.
- DGTP + H2O => DGMP + H+ + Diphosphate in the cytosol. Nucleoside triphosphate pyrophosphorylase (dgtp) (EC 3.6.1.-, 3.6.1.19, 3.6.1.9), encoded by k141_38_154.
- DGMP + H2O => Deoxyguanosine + Phosphate in the cytosol. 5'-nucleotidase (dGMP) (EC 3.1.3.5, 3.1.3.89), encoded by k141_24_197 or k141_28_187.
- GDP + Glutaredoxin (reduced) => DGDP + Glutaredoxin (oxidized) + H2O in the cytosol. Ribonucleoside-diphosphate reductase (GDP) (glutaredoxin), encoded by k141_33_95 or (k141_33_95 and k141_33_96).
- Reduced thioredoxin + UDP => DUDP + H2O + Oxidized thioredoxin in the cytosol. Ribonucleoside-diphosphate reductase (UDP) (EC 1.17.4.1), encoded by k141_10_316 or k141_16_25 or k141_33_95 or k141_33_96 or (k141_10_316 and k141_33_95) or (k141_16_25 and k141_33_95) or (k141_33_95 and k141_33_96).
- Glutaredoxin (reduced) + UDP => DUDP + Glutaredoxin (oxidized) + H2O in the cytosol. Ribonucleoside-diphosphate reductase (UDP) (glutaredoxin), encoded by k141_33_95 or (k141_33_95 and k141_33_96).
- ATP + Reduced thioredoxin => DATP + H2O + Oxidized thioredoxin in the cytosol. Ribonucleoside triphosphate reductase  ATP (EC 1.17.4.2), encoded by k141_10_316 or k141_38_135 or (k141_38_135 and k141_38_138).
- ATP + Flavodoxin (reduced) - obsolete => DATP + Flavodoxin (oxidized) - obsolete + H2O in the cytosol. Ribonucleoside-triphosphate reductase (ATP) (flavodoxin), encoded by k141_38_135 or (k141_38_135 and k141_38_138).
- GTP + Reduced thioredoxin => DGTP + H2O + Oxidized thioredoxin in the cytosol. Ribonucleoside triphosphate reductase  GTP (EC 1.17.4.2), encoded by k141_10_316 or k141_38_135 or (k141_38_135 and k141_38_138).
- Flavodoxin (reduced) - obsolete + GTP => DGTP + Flavodoxin (oxidized) - obsolete + H2O in the cytosol. Ribonucleoside-triphosphate reductase (GTP) (flavodoxin), encoded by k141_38_135 or (k141_38_135 and k141_38_138).